Vitamin B2 metabolism in Acinetobacter baumannii ABNIH3
Subsystem of AGORA2 Acinetobacter baumannii ABNIH3, a genome-scale metabolic model of Acinetobacter baumannii ABNIH3, version 2.01. It holds 13 reactions and 13 genes.

1. 3,4-Dihydroxy-2-butanone-4-phosphate synthase, EC 4.1.99.12
   D-ribulose 5-phosphate(2-) → 3,4-dihydroxy-2-butanone 4-phosphate + Formate + H+  (cytosol)
   Genes: 992404.3."3724_6.peg or 992404.3.562_6".peg

2. riboflavin synthase, EC 2.5.1.9
   4-(1-D-Ribitylamino)-5-aminouracil + 3,4-dihydroxy-2-butanone 4-phosphate → 6,7-Dimethyl-8-(1-D-ribityl)lumazine + 2 H2O + phosphate  (cytosol)
   Genes: 992404.3.3725_8.peg

3. riboflavin synthase, EC 2.5.1.9
   2 6,7-Dimethyl-8-(1-D-ribityl)lumazine → 4-(1-D-Ribitylamino)-5-aminouracil + Riboflavin  (cytosol)
   Genes: 992404.3.3301_12.peg

4. Riboflavin Kinase, EC 2.7.1.26
   ATP + Riboflavin → ADP + FMN + H+  (cytosol)
   Genes: 992404.3.792_17_19.peg

5. FMN Adenylyltransferase, EC 2.7.7.2
   ATP + FMN + H+ → FAD + Diphosphate  (cytosol)
   Genes: 992404.3.792_17_19.peg

6. FMN reductase, EC 1.5.1.29
   FMN + H+ + NADH → Reduced FMN + NAD+  (cytosol)
   Genes: ABNIH3_RS40095

7. diaminohydroxyphosphoribosylaminopryrimidine deaminase (25drapp), EC 3.5.4.26
   2,5-Diamino-6-(ribosylamino)-4-(3H)-pyrimidinone 5-phosphate + H2O + H+ → 5-Amino-6-(5-phosphoribosylamino)uracil + Ammonium  (cytosol)
   Genes: 992404.3.3303_2_5.peg

8. 5-amino-6-(5-phosphoribosylamino)uracil reductase, EC 1.1.1.193
   5-Amino-6-(5-phosphoribosylamino)uracil + H+ + NADPH → 5-Amino-6-(5-phosphoribitylamino)uracil + NADP+  (cytosol)
   Genes: 992404.3.3303_2_5.peg

9. pyrimidine phosphatase, EC 3.1.3.-
   5-Amino-6-(5-phosphoribitylamino)uracil + H2O → 4-(1-D-Ribitylamino)-5-aminouracil + phosphate  (cytosol)

10. GTP cyclohydrolase II, EC 3.5.4.25
   GTP + 3 H2O → 2,5-Diamino-6-hydroxy-4-(5-phosphoribosylamino)-pyrimidine + Formate + 2 H+ + Diphosphate  (cytosol)
   Genes: 992404.3."3443.peg or 992404.3.3724_6".peg

11. diaminohydroxyphosphoribosylaminopyrimidine deaminase, EC 3.5.4.26
   2,5-Diamino-6-hydroxy-4-(5-phosphoribosylamino)-pyrimidine + H2O + H+ → 5-Amino-6-(5-phosphoribosylamino)uracil + Ammonium  (cytosol)
   Genes: ABNIH3_RS38385 and ABNIH3_RS38385

12. GTP diphosphokinase, EC 2.7.6.5
   ATP + GTP → AMP + Guanosine 3-diphosphate 5-triphosphate + H+  (cytosol)
   Genes: ABNIH3_RS36685 or ABNIH3_RS39450

13. 5-Nucleotidase (dTMP), EC 3.1.3.35, 3.1.3.5, 3.1.3.89
   H2O + NMN → phosphate + N-Ribosylnicotinamide  (cytosol)
   Genes: ABNIH3_RS30580

Genes: 992404.3.3303_2_5.peg, 992404.3."3724_6.peg, 992404.3.562_6".peg, ABNIH3_RS38385, 992404.3.792_17_19.peg, ABNIH3_RS40095, 992404.3."3443.peg, 992404.3.3724_6".peg, ABNIH3_RS36685, ABNIH3_RS39450, ABNIH3_RS30580, 992404.3.3725_8.peg, 992404.3.3301_12.peg